One subsystem of Bifidobacterium longum NCC2705 (yash-yadav-official/Community_FastSL), a genome-scale metabolic model of Bifidobacterium longum NCC2705: 47 reactions and 6 genes.

reaction | equation | compartment | EC | gene rule | PMID
3-oxoacyl-[acyl-carrier-protein] reductase (n-C10:0) | 3-Oxodecanoyl-[acyl-carrier protein] + H+ + NADPH ⇌ (R)-3-Hydroxydecanoyl-[acyl-carrier protein] + NADP+ | cytoplasm | 1.1.1.100 | 206672.9.peg.1252 | -
10-methyl-3-oxo-undecanoyl-ACPNADP+ oxidoreductase | 10-methyl-3-oxo-undecanoyl-ACP + H+ + NADPH ⇌ 10-methyl-3-hydroxy-undecanoyl-ACP + NADP+ | cytoplasm | 1.1.1.100 | 206672.9.peg.1252 | -
10-methyl-3-oxo-dodecanoyl-ACPNADP+ oxidoreductase | 10-methyl-3-oxo-dodecanoyl-ACP + H+ + NADPH ⇌ 10-methyl-3-hydroxy-dodecanoyl-ACP + NADP+ | cytoplasm | 1.1.1.100 | 206672.9.peg.1252 | -
11-methyl-3-oxo-dodecanoyl-ACPNADP+ oxidoreductase | 11-methyl-3-oxo-dodecanoyl-ACP + H+ + NADPH ⇌ 11-methyl-3-hydroxy-dodecanoyl-ACP + NADP+ | cytoplasm | 1.1.1.100 | 206672.9.peg.1252 | -
3-oxoacyl-[acyl-carrier-protein] reductase (n-C12:0) | 3-Oxododecanoyl-[acyl-carrier protein] + H+ + NADPH ⇌ (R)-3-Hydroxydodecanoyl-[acyl-carrier protein] + NADP+ | cytoplasm | 1.1.1.100 | 206672.9.peg.1252 | -
12-methyl-3-oxo-tridecanoyl-ACPNADP+ oxidoreductase | 12-methyl-3-oxo-tridecanoyl-ACP + H+ + NADPH ⇌ 12-methyl-3-hydroxy-tridecanoyl-ACP + NADP+ | cytoplasm | 1.1.1.100 | 206672.9.peg.1252 | -
12-methyl-3-oxo-tetra-decanoyl-ACPNADP+ oxidoreductase | 12-methyl-3-oxo-tetra-decanoyl-ACP + H+ + NADPH ⇌ 12-methyl-3-hydroxy-tetra-decanoyl-ACP + NADP+ | cytoplasm | 1.1.1.100 | 206672.9.peg.1252 | -
13-methyl-3-oxo-tetra-decanoyl-ACPNADP+ oxidoreductase | 13-methyl-3-oxo-tetra-decanoyl-ACP + H+ + NADPH ⇌ 13-methyl-3-hydroxy-tetra-decanoyl-ACP + NADP+ | cytoplasm | 1.1.1.100 | 206672.9.peg.1252 | -
3-oxoacyl-[acyl-carrier-protein] reductase (n-C14:0) | 3-Oxotetradecanoyl-[acyl-carrier protein] + H+ + NADPH ⇌ (R)-3-Hydroxytetradecanoyl-[acyl-carrier protein] + NADP+ | cytoplasm | 1.1.1.100 | 206672.9.peg.1252 | -
14-methyl-3-oxo-pentadecanoyl-ACPNADP+ oxidoreductase | 14-methyl-3-oxo-pentadecanoyl-ACP + H+ + NADPH ⇌ 14-methyl-3-hydroxy-pentadecanoyl-ACP + NADP+ | cytoplasm | 1.1.1.100 | 206672.9.peg.1252 | -
14-methyl-3-oxo-hexa-decanoyl-ACPNADP+ oxidoreductase | 14-methyl-3-oxo-hexa-decanoyl-ACP + H+ + NADPH ⇌ 14-methyl-3-hydroxy-hexa-decanoyl-ACP + NADP+ | cytoplasm | 1.1.1.100 | 206672.9.peg.1252 | -
15-methyl-3-oxo-hexa-decanoyl-ACPNADP+ oxidoreductase | 15-methyl-3-oxo-hexa-decanoyl-ACP + H+ + NADPH ⇌ 15-methyl-3-hydroxy-hexa-decanoyl-ACP + NADP+ | cytoplasm | 1.1.1.100 | 206672.9.peg.1252 | -
3-oxoacyl-[acyl-carrier-protein] reductase (n-C16:0) | 3-Oxohexadecanoyl-[acyl-carrier protein] + H+ + NADPH ⇌ R-3-hydroxypalmitoyl-[acyl-carrier protein] + NADP+ | cytoplasm | 1.1.1.100 | 206672.9.peg.1252 | -
3-oxoacyl-[acyl-carrier-protein] reductase (n-C18:0) | 3-Oxooctadecanoyl-[acyl-carrier protein] + H+ + NADPH ⇌ (R)-3-Hydroxyoctadecanoyl-[acyl-carrier protein] + NADP+ | cytoplasm | 1.1.1.100 | 206672.9.peg.1252 | -
3-oxoacyl-[acyl-carrier-protein] reductase (n-C4:0) | Acetoacetyl-ACP + H+ + NADPH ⇌ (3R)-3-Hydroxyacyl-[acyl-carrier protein] + NADP+ | cytoplasm | 1.1.1.100 | 206672.9.peg.1252 | -
4-methyl-3-oxo-pentanoyl-ACPNADP+ oxidoreductase | 4-methyl-3-oxo-pentanoyl-ACP + H+ + NADPH ⇌ 4-methyl-3-hydroxy-pentanoyl-ACP + NADP+ | cytoplasm | 1.1.1.100 | 206672.9.peg.1252 | -
4-methyl-3-oxo-hexanoyl-ACPNADP+ oxidoreductase | 4-methyl-3-oxo-hexanoyl-ACP + H+ + NADPH ⇌ 4-methyl-3-hydroxy-hexanoyl-ACP + NADP+ | cytoplasm | 1.1.1.100 | 206672.9.peg.1252 | -
5-methyl-3-oxo-hexanoyl-ACPNADP+ oxidoreductase | 5-methyl-3-oxo-hexanoyl-ACP + H+ + NADPH ⇌ 5-methyl-3-hydroxy-hexanoyl-ACP + NADP+ | cytoplasm | 1.1.1.100 | 206672.9.peg.1252 | -
3-oxoacyl-[acyl-carrier-protein] reductase (n-C6:0) | 3-Oxohexanoyl-[acyl-carrier protein] + H+ + NADPH ⇌ (R)-3-Hydroxyhexanoyl-[acyl-carrier protein] + NADP+ | cytoplasm | 1.1.1.100 | 206672.9.peg.1252 | -
6-methyl-3-oxo-heptanoyl-ACPNADP+ oxidoreductase | 6-methyl-3-oxo-heptanoyl-ACP + H+ + NADPH ⇌ 6-methyl-3-hydroxy-heptanoyl-ACP + NADP+ | cytoplasm | 1.1.1.100 | 206672.9.peg.1252 | -
6-methyl-3-oxo-octanoyl-ACPNADP+ oxidoreductase | 6-methyl-3-oxo-octanoyl-ACP + H+ + NADPH ⇌ 6-methyl-3-hydroxy-octanoyl-ACP + NADP+ | cytoplasm | 1.1.1.100 | 206672.9.peg.1252 | -
7-methyl-3-oxo-octanoyl-ACPNADP+ oxidoreductase | 7-methyl-3-oxo-octanoyl-ACP + H+ + NADPH ⇌ 7-methyl-3-hydroxy-octanoyl-ACP + NADP+ | cytoplasm | 1.1.1.100 | 206672.9.peg.1252 | -
3-oxoacyl-[acyl-carrier-protein] reductase (n-C8:0) | 3-Oxooctanoyl-[acyl-carrier protein] + H+ + NADPH ⇌ (R)-3-Hydroxyoctanoyl-[acyl-carrier protein] + NADP+ | cytoplasm | 1.1.1.100 | 206672.9.peg.1252 | -
8-methyl-3-oxo-decanoyl-ACPNADP+ oxidoreductase | 8-methyl-3-oxo-decanoyl-ACP + H+ + NADPH ⇌ 8-methyl-3-hydroxy-decanoyl-ACP + NADP+ | cytoplasm | 1.1.1.100 | 206672.9.peg.1252 | -
8-methyl-3-oxo-nonanoyl-ACPNADP+ oxidoreductase | 8-methyl-3-oxo-nonanoyl-ACP + H+ + NADPH ⇌ 8-methyl-3-hydroxy-nonanoyl-ACP + NADP+ | cytoplasm | 1.1.1.100 | 206672.9.peg.1252 | -
9-methyl-3-oxo-decanoyl-ACPNADP+ oxidoreductase | 9-methyl-3-oxo-decanoyl-ACP + H+ + NADPH ⇌ 9-methyl-3-hydroxy-decanoyl-ACP + NADP+ | cytoplasm | 1.1.1.100 | 206672.9.peg.1252 | -
acyl-[acyl-carrier-protein] synthetase  (n-C12:0) | acyl carrier protein + ATP + laurate → AMP + Dodecanoyl-ACP (n-C12:0ACP) + Diphosphate | cytoplasm | 6.2.1.20 | - | -
fatty-acid--CoA ligase (tetradecanoate) | ATP + CoA + tetradecanoate (n-C14:0) ⇌ AMP + Diphosphate + Tetradecanoyl-CoA (n-C14:0CoA) | cytoplasm | - | 206672.9.peg.1002 or 206672.9.peg.1803 or 206672.9.peg.373 or 206672.9.peg.552 | -
fatty-acid--CoA ligase (hexadecanoate) | ATP + CoA + Hexadecanoate (n-C16:0) ⇌ AMP + Palmitoyl-CoA (n-C16:0CoA) + Diphosphate | cytoplasm | 6.2.1.3 | 206672.9.peg.1002 or 206672.9.peg.1803 or 206672.9.peg.373 or 206672.9.peg.552 | -
Fatty-Acid- Coenzyme A Ligase (Hexadecenoate) | ATP + CoA + Hexadecenoate (n-C16:1) ⇌ AMP + Hexadecenoyl-CoA (n-C16:1CoA) + Diphosphate | cytoplasm | - | 206672.9.peg.1002 or 206672.9.peg.1803 or 206672.9.peg.373 or 206672.9.peg.552 | -
fatty-acid--CoA ligase (octadecanoate) | ATP + CoA + octadecanoate (n-C18:0) ⇌ AMP + Diphosphate + Stearoyl-CoA (n-C18:0CoA) | cytoplasm | 6.2.1.3 | 206672.9.peg.1002 or 206672.9.peg.1803 or 206672.9.peg.373 or 206672.9.peg.552 | -
fatty-acid--CoA ligase (octadecenoate) | ATP + CoA + octadecenoate (n-C18:1) ⇌ AMP + Octadecenoyl-CoA (n-C18:1CoA) + Diphosphate | cytoplasm | - | 206672.9.peg.1002 or 206672.9.peg.1803 or 206672.9.peg.373 or 206672.9.peg.552 | -
fatty-acid--CoA ligase (ANTEISO15) | ATP + CoA + Fatty acid (Anteiso-C15:0) ⇌ fa4coa,Anteiso-C15:0 CoA Anteisopentadecanoyl-CoA + AMP + Diphosphate | cytoplasm | 6.2.1.3 | 206672.9.peg.1002 or 206672.9.peg.1803 or 206672.9.peg.373 or 206672.9.peg.552 | -
fatty-acid--CoA ligase (ANTEISO17) | ATP + CoA + Fatty acid (Anteiso-C17:0) ⇌ fa12coa,Anteiso-C17:0 CoA Anteisoheptadecanoyl-CoA + AMP + Diphosphate | cytoplasm | 6.2.1.3 | 206672.9.peg.1002 or 206672.9.peg.1803 or 206672.9.peg.373 or 206672.9.peg.552 | -
fatty-acid--CoA ligase (ISO14) | ATP + CoA + Fatty acid (Iso-C14:0) ⇌ AMP + fa1coa,Iso-C14:0 CoA Isotetradecanoyl-CoA + Diphosphate | cytoplasm | 6.2.1.3 | 206672.9.peg.1002 or 206672.9.peg.1803 or 206672.9.peg.373 or 206672.9.peg.552 | -
fatty-acid--CoA ligase (ISO15) | ATP + CoA + Fatty acid (Iso-C15:0) ⇌ AMP + fa3coa,Iso-C15:0 CoA Isopentadecanoyl-CoA + Diphosphate | cytoplasm | 6.2.1.3 | 206672.9.peg.1002 or 206672.9.peg.1803 or 206672.9.peg.373 or 206672.9.peg.552 | -
fatty-acid--CoA ligase (ISO16) | ATP + CoA + Fatty acid (iso-C16:0) ⇌ AMP + fa6coa,Iso-C16:0 CoA Isohexadecanoyl-CoA + Diphosphate | cytoplasm | 6.2.1.3 | 206672.9.peg.1002 or 206672.9.peg.1803 or 206672.9.peg.373 or 206672.9.peg.552 | -
fatty-acid--CoA ligase (ISO17) | ATP + CoA + Fatty acid (Iso-C17:0) ⇌ AMP + fa11coa, Iso-C17:0 CoA Isoheptadecanoyl-CoA + Diphosphate | cytoplasm | 6.2.1.3 | 206672.9.peg.1002 or 206672.9.peg.1803 or 206672.9.peg.373 or 206672.9.peg.552 | -
3-hydroxyacyl-CoA dehydrogenase (acetoacetyl-CoA) | Acetoacetyl-CoA + H+ + NADH ⇌ (S)-3-hydroxybutanoyl-CoA(4-) + NAD+ | cytoplasm | 1.1.1.35 | 206672.9.peg.63 | -
3-hydroxyacyl-CoA dehydrogenase (3-oxohexanoyl-CoA) | 3-Oxohexanoyl-CoA + H+ + NADH ⇌ (S)-3-Hydroxyhexanoyl-CoA + NAD+ | cytoplasm | 1.1.1.35 | 206672.9.peg.63 | -
3-hydroxyacyl-CoA dehydrogenase (3-oxooctanoyl-CoA) | 3-Oxooctanoyl-CoA + H+ + NADH ⇌ (S)-3-Hydroxyoctanoyl-CoA + NAD+ | cytoplasm | 1.1.1.35 | 206672.9.peg.63 | -
3-hydroxyacyl-CoA dehydrogenase (3-oxodecanoyl-CoA) | 3-Oxodecanoyl-CoA + H+ + NADH ⇌ (S)-3-Hydroxydecanoyl-CoA + NAD+ | cytoplasm | 1.1.1.35 | 206672.9.peg.63 | -
3-hydroxyacyl-CoA dehydrogenase (3-oxododecanoyl-CoA) | 3-Oxododecanoyl-CoA + H+ + NADH ⇌ (S)-3-Hydroxydodecanoyl-CoA + NAD+ | cytoplasm | 1.1.1.35 | 206672.9.peg.63 | -
3-hydroxyacyl-CoA dehydrogenase (3-oxotetradecanoyl-CoA) | 3-Oxotetradecanoyl-CoA + H+ + NADH ⇌ (S)-3-Hydroxytetradecanoyl-CoA + NAD+ | cytoplasm | 1.1.1.35 | 206672.9.peg.63 | -
3-hydroxyacyl-CoA dehydrogenase (3-oxohexadecanoyl-CoA) | 3-oxopalmitoyl-CoA(4-) + H+ + NADH ⇌ (S)-3-Hydroxyhexadecanoyl-CoA + NAD+ | cytoplasm | 1.1.1.35 | 206672.9.peg.63 | -
3-hydroxyacyl-CoA dehydrogenase (2-Methylacetoacetyl-CoA) | (2S,3S)-3-hydroxy-2-methylbutanoyl-CoA(4-) + NAD+ ⇌ 2-methylacetoacetyl-CoA(4-) + H+ + NADH | cytoplasm | 1.1.1.35 | 206672.9.peg.63 | -
3-hydroxyadipyl-CoA dehydrogenase (NADH) | (3S)-3-Hydroxyadipyl-CoA + NAD+ → H+ + NADH + 3-Oxoadipyl-CoA | cytoplasm | 1.1.1.35 | 206672.9.peg.63 | -

Genes: 206672.9.peg.1252, 206672.9.peg.1002, 206672.9.peg.1803, 206672.9.peg.373, 206672.9.peg.552, 206672.9.peg.63

Subsystem: Fatty acid synthesis